blankName (saracardoso/Metabolic_Models): Carnitine shuttle (endoplasmic reticular)
Organism: Homo sapiens
131 reactions and 7 genes.

1. MAR02780, EC 2.3.1.7
   CoA + O-acetylcarnitine <=> acetyl-CoA + L-carnitine  (endoplasmic reticulum)
   Genes: CRAT
   Evidence: PMID 14598172, 2351134, 6361812, 8132483

2. MAR02778
   L-carnitine [cytosol] + O-acetylcarnitine [endoplasmic reticulum] <=> L-carnitine [endoplasmic reticulum] + O-acetylcarnitine [cytosol]
   Genes: SLC22A5
   Evidence: PMID 14598172, 18406340, 6361812, 8132483, 1735445, 1988962, 2351134, 2355017, 7892212

3. MAR02794, EC 2.3.1.7
   (9E)-tetradecenoyl-CoA + L-carnitine => CoA + tetradecenoylcarnitine(5)  (endoplasmic reticulum)
   Genes: CRAT Closed in the default model.

4. MAR02793
   L-carnitine [cytosol] + tetradecenoylcarnitine(5) [endoplasmic reticulum] => L-carnitine [endoplasmic reticulum] + tetradecenoylcarnitine(5) [cytosol]
   Genes: SLC22A5 Closed in the default model.

5. MAR02796, EC 2.3.1.7
   (7Z)-tetradecenoyl-CoA + L-carnitine => CoA + tetradecenoylcarnitine(7)  (endoplasmic reticulum)
   Genes: CRAT Closed in the default model.

6. MAR02795
   L-carnitine [cytosol] + tetradecenoylcarnitine(7) [endoplasmic reticulum] => L-carnitine [endoplasmic reticulum] + tetradecenoylcarnitine(7) [cytosol]
   Genes: SLC22A5 Closed in the default model.

7. MAR02798, EC 2.3.1.7
   5-tetradecenoyl-CoA + L-carnitine => CoA + tetradecenoylcarnitine(9)  (endoplasmic reticulum)
   Genes: CRAT Closed in the default model.

8. MAR02797
   L-carnitine [cytosol] + tetradecenoylcarnitine(9) [endoplasmic reticulum] => L-carnitine [endoplasmic reticulum] + tetradecenoylcarnitine(9) [cytosol]
   Genes: SLC22A5 Closed in the default model.

9. MAR02806, EC 2.3.1.7
   7-hexadecenoyl-CoA + L-carnitine => CoA + hexadecenoylcarnitine(9)  (endoplasmic reticulum)
   Genes: CRAT Closed in the default model.

10. MAR02805
   hexadecenoylcarnitine(9) [endoplasmic reticulum] + L-carnitine [cytosol] => hexadecenoylcarnitine(9) [cytosol] + L-carnitine [endoplasmic reticulum]
   Genes: SLC22A5 Closed in the default model.

11. MAR02814, EC 2.3.1.7
   (10Z)-heptadecenoyl-CoA + L-carnitine => CoA + heptadecenoylcarnitine(7)  (endoplasmic reticulum)
   Genes: CRAT Closed in the default model.

12. MAR02813
   heptadecenoylcarnitine(7) [endoplasmic reticulum] + L-carnitine [cytosol] => heptadecenoylcarnitine(7) [cytosol] + L-carnitine [endoplasmic reticulum]
   Genes: SLC22A5 Closed in the default model.

13. MAR02816, EC 2.3.1.7
   9-heptadecenoyl-CoA + L-carnitine => CoA + heptadecenoylcarnitine(8)  (endoplasmic reticulum)
   Genes: CRAT Closed in the default model.

14. MAR02815
   heptadecenoylcarnitine(8) [endoplasmic reticulum] + L-carnitine [cytosol] => heptadecenoylcarnitine(8) [cytosol] + L-carnitine [endoplasmic reticulum]
   Genes: SLC22A5 Closed in the default model.

15. MAR02817
   L-carnitine [cytosol] + stearoylcarnitine [endoplasmic reticulum] <=> L-carnitine [endoplasmic reticulum] + stearoylcarnitine [cytosol]
   Genes: SLC22A5

16. MAR02819, EC 2.3.1.7
   CoA + stearoylcarnitine <=> L-carnitine + stearoyl-CoA  (endoplasmic reticulum)
   Genes: CRAT

17. MAR02822, EC 2.3.1.7
   (13Z)-octadecenoyl-CoA + L-carnitine => CoA + octadecenoylcarnitine(5)  (endoplasmic reticulum)
   Genes: CRAT Closed in the default model.

18. MAR02821
   L-carnitine [cytosol] + octadecenoylcarnitine(5) [endoplasmic reticulum] => L-carnitine [endoplasmic reticulum] + octadecenoylcarnitine(5) [cytosol]
   Genes: SLC22A5 Closed in the default model.

19. MAR02825
   L-carnitine [endoplasmic reticulum] + L-oleoylcarnitine [cytosol] => L-carnitine [cytosol] + L-oleoylcarnitine [endoplasmic reticulum]
   Genes: SLC22A5
   Evidence: PMID 14598172, 18406340, 6361812, 8132483, 1735445, 1988962, 2351134, 2355017, 7892212 Closed in the default model.

20. MAR02783
   L-carnitine [cytosol] + malonyl-carnitin [endoplasmic reticulum] => L-carnitine [endoplasmic reticulum] + malonyl-carnitin [cytosol]
   Genes: SLC25A20 or SLC25A29
   Evidence: PMID 14598172, 18406340, 6361812, 8132483, 1735445, 1988962, 2351134, 2355017, 7892212 Closed in the default model.

21. MAR02829
   (9E)-octadecenoylcarnitine [cytosol] + L-carnitine [endoplasmic reticulum] => (9E)-octadecenoylcarnitine [endoplasmic reticulum] + L-carnitine [cytosol]
   Genes: SLC22A5 Closed in the default model.

22. MAR02830, EC 2.3.1.7
   (9E)-octadecenoylcarnitine + CoA => (9E)-octadecenoyl-CoA + L-carnitine  (endoplasmic reticulum)
   Genes: CRAT Closed in the default model.

23. MAR02832, EC 2.3.1.7
   (7Z)-octadecenoyl-CoA + L-carnitine => CoA + octadecenoylcarnitine(11)  (endoplasmic reticulum)
   Genes: CRAT Closed in the default model.

24. MAR02831
   L-carnitine [cytosol] + octadecenoylcarnitine(11) [endoplasmic reticulum] => L-carnitine [endoplasmic reticulum] + octadecenoylcarnitine(11) [cytosol]
   Genes: SLC22A5 Closed in the default model.

25. MAR02833
   (6Z,9Z)-octadecadienoylcarnitine [cytosol] + L-carnitine [endoplasmic reticulum] => (6Z,9Z)-octadecadienoylcarnitine [endoplasmic reticulum] + L-carnitine [cytosol]
   Genes: SLC22A5 Closed in the default model.

26. MAR02834, EC 2.3.1.7
   (6Z,9Z)-octadecadienoylcarnitine + CoA => (6Z,9Z)-octadecadienoyl-CoA + L-carnitine  (endoplasmic reticulum)
   Genes: CRAT Closed in the default model.

27. MAR02840, EC 2.3.1.7
   (11Z)-eicosenoyl-CoA + L-carnitine => CoA + eicosenoylcarnitine(9)  (endoplasmic reticulum)
   Genes: CRAT Closed in the default model.

28. MAR02839
   eicosenoylcarnitine(9) [endoplasmic reticulum] + L-carnitine [cytosol] => eicosenoylcarnitine(9) [cytosol] + L-carnitine [endoplasmic reticulum]
   Genes: SLC22A5 Closed in the default model.

29. MAR02842, EC 2.3.1.7
   9-eicosenoyl-CoA + L-carnitine => CoA + eicosenoylcarnitine(11)  (endoplasmic reticulum)
   Genes: CRAT Closed in the default model.

30. MAR02841
   eicosenoylcarnitine(11) [endoplasmic reticulum] + L-carnitine [cytosol] => eicosenoylcarnitine(11) [cytosol] + L-carnitine [endoplasmic reticulum]
   Genes: SLC22A5 Closed in the default model.

31. MAR02844, EC 2.3.1.7
   (13Z)-eicosenoyl-CoA + L-carnitine => CoA + eicosenoylcarnitine(7)  (endoplasmic reticulum)
   Genes: CRAT Closed in the default model.

32. MAR02843
   eicosenoylcarnitine(7) [endoplasmic reticulum] + L-carnitine [cytosol] => eicosenoylcarnitine(7) [cytosol] + L-carnitine [endoplasmic reticulum]
   Genes: SLC22A5 Closed in the default model.

33. MAR02845
   (8Z,11Z)-eicosadienoylcarnitine [cytosol] + L-carnitine [endoplasmic reticulum] => (8Z,11Z)-eicosadienoylcarnitine [endoplasmic reticulum] + L-carnitine [cytosol]
   Genes: SLC22A5 Closed in the default model.

34. MAR02787
   dodecanoylcarnitine [endoplasmic reticulum] + L-carnitine [cytosol] => dodecanoylcarnitine [cytosol] + L-carnitine [endoplasmic reticulum]
   Genes: SLC22A5 Closed in the default model.

35. MAR02846, EC 2.3.1.7
   (8Z,11Z)-eicosadienoyl-CoA + L-carnitine => (8Z,11Z)-eicosadienoylcarnitine + CoA  (endoplasmic reticulum)
   Genes: CRAT Closed in the default model.

36. MAR02847
   (5Z,8Z,11Z)-eicosatrienoylcarnitine [cytosol] + L-carnitine [endoplasmic reticulum] => (5Z,8Z,11Z)-eicosatrienoylcarnitine [endoplasmic reticulum] + L-carnitine [cytosol]
   Genes: SLC22A5 Closed in the default model.

37. MAR02789
   L-carnitine [cytosol] + tridecanoylcarnitine [endoplasmic reticulum] => L-carnitine [endoplasmic reticulum] + tridecanoylcarnitine [cytosol]
   Genes: SLC22A5 Closed in the default model.

38. MAR02848, EC 2.3.1.7
   (5Z,8Z,11Z)-eicosatrienoyl-CoA + L-carnitine => (5Z,8Z,11Z)-eicosatrienoylcarnitine + CoA  (endoplasmic reticulum)
   Genes: CRAT Closed in the default model.

39. MAR02854, EC 2.3.1.7
   (13Z)-docosenoyl-CoA + L-carnitine => CoA + docosenoylcarnitine  (endoplasmic reticulum)
   Genes: CRAT Closed in the default model.

40. MAR02853
   docosenoylcarnitine [endoplasmic reticulum] + L-carnitine [cytosol] => docosenoylcarnitine [cytosol] + L-carnitine [endoplasmic reticulum]
   Genes: SLC22A5 Closed in the default model.

41. MAR02856, EC 2.3.1.7
   (11Z)-docosenoyl-CoA + L-carnitine => CoA + docosenoylcarnitine(11)  (endoplasmic reticulum)
   Genes: CRAT Closed in the default model.

42. MAR02855
   docosenoylcarnitine(11) [endoplasmic reticulum] + L-carnitine [cytosol] => docosenoylcarnitine(11) [cytosol] + L-carnitine [endoplasmic reticulum]
   Genes: SLC22A5 Closed in the default model.

43. MAR02861
   (6Z,9Z,12Z,15Z)-octadecatetraenoylcarnitine [cytosol] + L-carnitine [endoplasmic reticulum] => (6Z,9Z,12Z,15Z)-octadecatetraenoylcarnitine [endoplasmic reticulum] + L-carnitine [cytosol]
   Genes: SLC22A5 Closed in the default model.

44. MAR02791
   L-carnitine [cytosol] + tetradecanoylcarnitine [endoplasmic reticulum] => L-carnitine [endoplasmic reticulum] + tetradecanoylcarnitine [cytosol]
   Genes: SLC22A5 Closed in the default model.

45. MAR02862, EC 2.3.1.7
   (6Z,9Z,12Z,15Z)-octadecatetraenoyl-CoA + L-carnitine => (6Z,9Z,12Z,15Z)-octadecatetraenoylcarnitine + CoA  (endoplasmic reticulum)
   Genes: CRAT Closed in the default model.

46. MAR02863
   (8Z,11Z,14Z,17Z)-eicosatetraenoylcarnitine [cytosol] + L-carnitine [endoplasmic reticulum] => (8Z,11Z,14Z,17Z)-eicosatetraenoylcarnitine [endoplasmic reticulum] + L-carnitine [cytosol]
   Genes: SLC22A5 Closed in the default model.

47. MAR02799
   L-carnitine [cytosol] + pentadecanoylcarnitine [endoplasmic reticulum] => L-carnitine [endoplasmic reticulum] + pentadecanoylcarnitine [cytosol]
   Genes: SLC22A5 Closed in the default model.

48. MAR02864, EC 2.3.1.7
   (8Z,11Z,14Z,17Z)-eicosatetraenoyl-CoA + L-carnitine => (8Z,11Z,14Z,17Z)-eicosatetraenoylcarnitine + CoA  (endoplasmic reticulum)
   Genes: CRAT Closed in the default model.

49. MAR02865
   (5Z,8Z,11Z,14Z,17Z)-eicosapentaenoylcarnitine [cytosol] + L-carnitine [endoplasmic reticulum] => (5Z,8Z,11Z,14Z,17Z)-eicosapentaenoylcarnitine [endoplasmic reticulum] + L-carnitine [cytosol]
   Genes: SLC22A5 Closed in the default model.

50. MAR02801
   L-carnitine [cytosol] + L-palmitoylcarnitine [endoplasmic reticulum] => L-carnitine [endoplasmic reticulum] + L-palmitoylcarnitine [cytosol]
   Genes: SLC22A5
   Evidence: PMID 14598172, 18406340, 6361812, 8132483, 1735445, 1988962, 2351134, 2355017, 7892212, 9399886 Closed in the default model.

51. MAR02866, EC 2.3.1.7
   (5Z,8Z,11Z,14Z,17Z)-eicosapentaenoyl-CoA + L-carnitine => (5Z,8Z,11Z,14Z,17Z)-eicosapentaenoylcarnitine + CoA  (endoplasmic reticulum)
   Genes: CRAT Closed in the default model.

52. MAR02867
   (7Z,10Z,13Z,16Z,19Z)-docosapentaenoylcarnitine [cytosol] + L-carnitine [endoplasmic reticulum] => (7Z,10Z,13Z,16Z,19Z)-docosapentaenoylcarnitine [endoplasmic reticulum] + L-carnitine [cytosol]
   Genes: SLC22A5 Closed in the default model.

53. MAR02807
   L-carnitine [cytosol] + palmitoleoyl-carnitine [endoplasmic reticulum] => L-carnitine [endoplasmic reticulum] + palmitoleoyl-carnitine [cytosol]
   Genes: SLC22A5
   Evidence: PMID 14598172, 18406340, 6361812, 8132483, 1735445, 1988962, 2351134, 2355017, 7892212 Closed in the default model.

54. MAR02868, EC 2.3.1.7
   (7Z,10Z,13Z,16Z,19Z)-docosapentaenoyl-CoA + L-carnitine => (7Z,10Z,13Z,16Z,19Z)-docosapentaenoylcarnitine + CoA  (endoplasmic reticulum)
   Genes: CRAT Closed in the default model.

55. MAR02870, EC 2.3.1.7
   (4Z,7Z,10Z,13Z,16Z,19Z)-docosahexaenoyl-CoA + L-carnitine => CoA + docosahexaenoylcarnitine  (endoplasmic reticulum)
   Genes: CRAT Closed in the default model.

56. MAR02869
   docosahexaenoylcarnitine [endoplasmic reticulum] + L-carnitine [cytosol] => docosahexaenoylcarnitine [cytosol] + L-carnitine [endoplasmic reticulum]
   Genes: SLC22A5 Closed in the default model.

57. MAR02871
   (11Z,14Z,17Z)-eicosatrienoylcarnitine [cytosol] + L-carnitine [endoplasmic reticulum] => (11Z,14Z,17Z)-eicosatrienoylcarnitine [endoplasmic reticulum] + L-carnitine [cytosol]
   Genes: SLC22A5 Closed in the default model.

58. MAR02811
   heptadecanoylcarnitine [endoplasmic reticulum] + L-carnitine [cytosol] => heptadecanoylcarnitine [cytosol] + L-carnitine [endoplasmic reticulum]
   Genes: SLC22A5 Closed in the default model.

59. MAR02872, EC 2.3.1.7
   (11Z,14Z,17Z)-eicosatrienoyl-CoA + L-carnitine => (11Z,14Z,17Z)-eicosatrienoylcarnitine + CoA  (endoplasmic reticulum)
   Genes: CRAT Closed in the default model.

60. MAR02873
   13,16,19-docosatrienoylcarnitine [cytosol] + L-carnitine [endoplasmic reticulum] => 13,16,19-docosatrienoylcarnitine [endoplasmic reticulum] + L-carnitine [cytosol]
   Genes: SLC22A5 Closed in the default model.

61. MAR02823
   L-carnitine [cytosol] + octadecenoylcarnitine(7) [endoplasmic reticulum] => L-carnitine [endoplasmic reticulum] + octadecenoylcarnitine(7) [cytosol]
   Genes: SLC22A5 Closed in the default model.

62. MAR02874, EC 2.3.1.7
   13,16,19-docosatrienoyl-CoA + L-carnitine => 13,16,19-docosatrienoylcarnitine + CoA  (endoplasmic reticulum)
   Genes: CRAT Closed in the default model.

63. MAR02875
   10,13,16,19-docosatetraenoylcarnitine [cytosol] + L-carnitine [endoplasmic reticulum] => 10,13,16,19-docosatetraenoylcarnitine [endoplasmic reticulum] + L-carnitine [cytosol]
   Genes: SLC22A5 Closed in the default model.

64. MAR02835
   L-carnitine [cytosol] + nonadecanoylcarnitine [endoplasmic reticulum] => L-carnitine [endoplasmic reticulum] + nonadecanoylcarnitine [cytosol]
   Genes: SLC22A5 Closed in the default model.

65. MAR02876, EC 2.3.1.7
   10,13,16,19-docosatetraenoyl-CoA + L-carnitine => 10,13,16,19-docosatetraenoylcarnitine + CoA  (endoplasmic reticulum)
   Genes: CRAT Closed in the default model.

66. MAR02878
   12,15,18,21-tetracosatetraenoylcarnitine [cytosol] + L-carnitine [endoplasmic reticulum] => 12,15,18,21-tetracosatetraenoylcarnitine [endoplasmic reticulum] + L-carnitine [cytosol]
   Genes: SLC22A5 Closed in the default model.

67. MAR02837
   eicosanoylcarnitine [endoplasmic reticulum] + L-carnitine [cytosol] => eicosanoylcarnitine [cytosol] + L-carnitine [endoplasmic reticulum]
   Genes: SLC22A5 Closed in the default model.

68. MAR02879, EC 2.3.1.7
   12,15,18,21-tetracosatetraenoyl-CoA + L-carnitine => 12,15,18,21-tetracosatetraenoylcarnitine + CoA  (endoplasmic reticulum)
   Genes: CRAT Closed in the default model.

69. MAR02880
   L-carnitine [cytosol] + linoleic-carnitine [endoplasmic reticulum] <=> L-carnitine [endoplasmic reticulum] + linoleic-carnitine [cytosol]
   Genes: SLC22A5

70. MAR02882, EC 2.3.1.7
   CoA + linoleic-carnitine <=> L-carnitine + linoleoyl-CoA  (endoplasmic reticulum)
   Genes: CRAT

71. MAR02897, EC 2.3.1.7
   (7Z,10Z,13Z,16Z)-docosatetraenoyl-CoA + L-carnitine => CoA + ocosatetraenoylcarnitine  (endoplasmic reticulum)
   Genes: CRAT Closed in the default model.

72. MAR02896
   L-carnitine [cytosol] + ocosatetraenoylcarnitine [endoplasmic reticulum] => L-carnitine [endoplasmic reticulum] + ocosatetraenoylcarnitine [cytosol]
   Genes: SLC22A5 Closed in the default model.

73. MAR02898
   (4Z,7Z,10Z,13Z,16Z)-docosapentaenoylcarnitine [cytosol] + L-carnitine [endoplasmic reticulum] => (4Z,7Z,10Z,13Z,16Z)-docosapentaenoylcarnitine [endoplasmic reticulum] + L-carnitine [cytosol]
   Genes: SLC22A5 Closed in the default model.

74. MAR02849
   heneicosanoylcarnitine [endoplasmic reticulum] + L-carnitine [cytosol] => heneicosanoylcarnitine [cytosol] + L-carnitine [endoplasmic reticulum]
   Genes: SLC22A5 Closed in the default model.

75. MAR02899, EC 2.3.1.7
   (4Z,7Z,10Z,13Z,16Z)-docosapentaenoyl-CoA + L-carnitine => (4Z,7Z,10Z,13Z,16Z)-docosapentaenoylcarnitine + CoA  (endoplasmic reticulum)
   Genes: CRAT Closed in the default model.

76. MAR02901, EC 2.3.1.7
   (11Z,14Z)-eicosadienoyl-CoA + L-carnitine => CoA + eicosadienoylcarnitine  (endoplasmic reticulum)
   Genes: CRAT Closed in the default model.

77. MAR02900
   eicosadienoylcarnitine [endoplasmic reticulum] + L-carnitine [cytosol] => eicosadienoylcarnitine [cytosol] + L-carnitine [endoplasmic reticulum]
   Genes: SLC22A5 Closed in the default model.

78. MAR02902
   (13Z,16Z)-docosadienoylcarnitine [cytosol] + L-carnitine [endoplasmic reticulum] => (13Z,16Z)-docosadienoylcarnitine [endoplasmic reticulum] + L-carnitine [cytosol]
   Genes: SLC22A5 Closed in the default model.

79. MAR02851
   docosanoylcarnitine [endoplasmic reticulum] + L-carnitine [cytosol] => docosanoylcarnitine [cytosol] + L-carnitine [endoplasmic reticulum]
   Genes: SLC22A5 Closed in the default model.

80. MAR02903, EC 2.3.1.7
   (13Z,16Z)-docosadienoyl-CoA + L-carnitine => (13Z,16Z)-docosadienoylcarnitine + CoA + H+  (endoplasmic reticulum)
   Genes: CRAT Closed in the default model.

81. MAR02904
   10,13,16-docosatrienoylcarnitine [cytosol] + L-carnitine [endoplasmic reticulum] => 10,13,16-docosatrienoylcarnitine [endoplasmic reticulum] + L-carnitine [cytosol]
   Genes: SLC22A5 Closed in the default model.

82. MAR02857
   L-carnitine [cytosol] + octadecatrienoylcarnitine [endoplasmic reticulum] => L-carnitine [endoplasmic reticulum] + octadecatrienoylcarnitine [cytosol]
   Genes: SLC22A5 Closed in the default model.

83. MAR02905, EC 2.3.1.7
   10,13,16-docosatrienoyl-CoA + L-carnitine => 10,13,16-docosatrienoylcarnitine + CoA  (endoplasmic reticulum)
   Genes: CRAT Closed in the default model.

84. MAR02913
   (15Z)-tetracosenoylcarnitine [cytosol] + L-carnitine [endoplasmic reticulum] => (15Z)-tetracosenoylcarnitine [endoplasmic reticulum] + L-carnitine [cytosol]
   Genes: SLC22A5 Closed in the default model.

85. MAR02884
   gamma-linolenoylcarnitine [endoplasmic reticulum] + L-carnitine [cytosol] => gamma-linolenoylcarnitine [cytosol] + L-carnitine [endoplasmic reticulum]
   Genes: SLC22A5 Closed in the default model.

86. MAR02914, EC 2.3.1.7
   (15Z)-tetracosenoyl-CoA + L-carnitine => (15Z)-tetracosenoylcarnitine + CoA  (endoplasmic reticulum)
   Genes: CRAT Closed in the default model.

87. MAR02922
   (9Z,12Z,15Z,18Z,21Z)-tetracosapentaenoylcarnitine [cytosol] + L-carnitine [endoplasmic reticulum] => (9Z,12Z,15Z,18Z,21Z)-tetracosapentaenoylcarnitine [endoplasmic reticulum] + L-carnitine [cytosol]
   Genes: SLC22A5 Closed in the default model.

88. MAR02888
   eicosatrienoylcarnitine [endoplasmic reticulum] + L-carnitine [cytosol] => eicosatrienoylcarnitine [cytosol] + L-carnitine [endoplasmic reticulum]
   Genes: SLC22A5 Closed in the default model.

89. MAR02923, EC 2.3.1.7
   (9Z,12Z,15Z,18Z,21Z)-tetracosapentaenoyl-CoA + L-carnitine => (9Z,12Z,15Z,18Z,21Z)-tetracosapentaenoylcarnitine + CoA  (endoplasmic reticulum)
   Genes: CRAT Closed in the default model.

90. MAR02925
   (9Z,12Z,15Z,18Z)-tetracosatetraenoylcarnitine [cytosol] + L-carnitine [endoplasmic reticulum] => (9Z,12Z,15Z,18Z)-tetracosatetraenoylcarnitine [endoplasmic reticulum] + L-carnitine [cytosol]
   Genes: SLC22A5 Closed in the default model.

91. MAR02892
   arachidonyl-carnitine [endoplasmic reticulum] + L-carnitine [cytosol] => arachidonyl-carnitine [cytosol] + L-carnitine [endoplasmic reticulum]
   Genes: SLC22A5 Closed in the default model.

92. MAR02926, EC 2.3.1.7
   (9Z,12Z,15Z,18Z)-tetracosatetraenoyl-CoA + L-carnitine => (9Z,12Z,15Z,18Z)-tetracosatetraenoylcarnitine + CoA  (endoplasmic reticulum)
   Genes: CRAT Closed in the default model.

93. MAR02928
   (6Z,9Z,12Z,15Z,18Z)-tetracosapentaenoylcarnitine [cytosol] + L-carnitine [endoplasmic reticulum] => (6Z,9Z,12Z,15Z,18Z)-tetracosapentaenoylcarnitine [endoplasmic reticulum] + L-carnitine [cytosol]
   Genes: SLC22A5 Closed in the default model.

94. MAR02907
   L-carnitine [cytosol] + tricosanoylcarnitine [endoplasmic reticulum] => L-carnitine [endoplasmic reticulum] + tricosanoylcarnitine [cytosol]
   Genes: SLC22A5 Closed in the default model.

95. MAR02929, EC 2.3.1.7
   (6Z,9Z,12Z,15Z,18Z)-tetracosapentaenoyl-CoA + L-carnitine => (6Z,9Z,12Z,15Z,18Z)-tetracosapentaenoylcarnitine + CoA  (endoplasmic reticulum)
   Genes: CRAT Closed in the default model.

96. MAR02931
   (6Z,9Z,12Z,15Z,18Z,21Z)-tetracosahexaenoylcarnitine [cytosol] + L-carnitine [endoplasmic reticulum] => (6Z,9Z,12Z,15Z,18Z,21Z)-tetracosahexaenoylcarnitine [endoplasmic reticulum] + L-carnitine [cytosol]
   Genes: SLC22A5 Closed in the default model.

97. MAR02910
   L-carnitine [cytosol] + tetracosanoylcarnitine [endoplasmic reticulum] => L-carnitine [endoplasmic reticulum] + tetracosanoylcarnitine [cytosol]
   Genes: SLC22A5 Closed in the default model.

98. MAR02932, EC 2.3.1.7
   (6Z,9Z,12Z,15Z,18Z,21Z)-tetracosahexaenoyl-CoA + L-carnitine => (6Z,9Z,12Z,15Z,18Z,21Z)-tetracosahexaenoylcarnitine + CoA  (endoplasmic reticulum)
   Genes: CRAT Closed in the default model.

99. MAR02909, EC 2.3.1.21
   CoA + tetracosanoylcarnitine => L-carnitine + tetracosanoyl-CoA  (cytosol)
   Genes: CPT1A or CPT1C or CPT1B Closed in the default model.

100. MAR02912, EC 2.3.1.21
   (15Z)-tetracosenoyl-CoA + L-carnitine => (15Z)-tetracosenoylcarnitine + CoA  (cytosol)
   Genes: CPT1A or CPT1C or CPT1B Closed in the default model.

101. MAR02916
   hexacosanoylcarnitine [endoplasmic reticulum] + L-carnitine [cytosol] => hexacosanoylcarnitine [cytosol] + L-carnitine [endoplasmic reticulum]
   Genes: SLC22A5 Closed in the default model.

102. MAR02915, EC 2.3.1.21
   CoA + hexacosanoylcarnitine => hexacosanoyl-CoA + L-carnitine  (cytosol)
   Genes: CPT1A or CPT1C or CPT1B Closed in the default model.

103. MAR02919
   hexacosenoylcarnitine [endoplasmic reticulum] + L-carnitine [cytosol] => hexacosenoylcarnitine [cytosol] + L-carnitine [endoplasmic reticulum]
   Genes: SLC22A5 Closed in the default model.

104. MAR02918, EC 2.3.1.21
   CoA + hexacosenoylcarnitine => hexacosenoyl-CoA + L-carnitine  (cytosol)
   Genes: CPT1A or CPT1C or CPT1B Closed in the default model.

105. MAR02921, EC 2.3.1.21
   (9Z,12Z,15Z,18Z,21Z)-tetracosapentaenoyl-CoA + L-carnitine => (9Z,12Z,15Z,18Z,21Z)-tetracosapentaenoylcarnitine + CoA  (cytosol)
   Genes: CPT1A or CPT1C or CPT1B Closed in the default model.

106. MAR02924, EC 2.3.1.21
   (9Z,12Z,15Z,18Z)-tetracosatetraenoyl-CoA + L-carnitine => (9Z,12Z,15Z,18Z)-tetracosatetraenoylcarnitine + CoA  (cytosol)
   Genes: CPT1A or CPT1C or CPT1B Closed in the default model.

107. MAR02927, EC 2.3.1.21
   (6Z,9Z,12Z,15Z,18Z)-tetracosapentaenoyl-CoA + L-carnitine => (6Z,9Z,12Z,15Z,18Z)-tetracosapentaenoylcarnitine + CoA  (cytosol)
   Genes: CPT1A or CPT1C or CPT1B Closed in the default model.

108. MAR02930, EC 2.3.1.21
   (6Z,9Z,12Z,15Z,18Z,21Z)-tetracosahexaenoyl-CoA + L-carnitine => (6Z,9Z,12Z,15Z,18Z,21Z)-tetracosahexaenoylcarnitine + CoA  (cytosol)
   Genes: CPT1A or CPT1C or CPT1B Closed in the default model.

109. MAR02906, EC 2.3.1.21
   CoA + tricosanoylcarnitine => L-carnitine + tricosanoyl-CoA  (cytosol)
   Genes: CPT1A or CPT1C or CPT1B Closed in the default model.

110. MAR02827, EC 2.3.1.7
   CoA + L-oleoylcarnitine => L-carnitine + oleoyl-CoA  (endoplasmic reticulum)
   Genes: CRAT
   Evidence: PMID 1735445, 1988962, 2355017, 6361812, 7892212 Closed in the default model.

111. MAR02785, EC 2.3.1.7
   CoA + malonyl-carnitin => L-carnitine + malonyl-CoA  (endoplasmic reticulum)
   Genes: CRAT
   Evidence: PMID 1735445, 1988962, 2355017, 6361812, 7892212 Closed in the default model.

112. MAR02788, EC 2.3.1.7
   CoA + dodecanoylcarnitine => lauroyl-CoA + L-carnitine  (endoplasmic reticulum)
   Genes: CRAT Closed in the default model.

113. MAR02790, EC 2.3.1.7
   CoA + tridecanoylcarnitine => L-carnitine + tridecanoyl-CoA  (endoplasmic reticulum)
   Genes: CRAT Closed in the default model.

114. MAR02792, EC 2.3.1.7
   CoA + tetradecanoylcarnitine => L-carnitine + myristoyl-CoA  (endoplasmic reticulum)
   Genes: CRAT Closed in the default model.

115. MAR02800, EC 2.3.1.7
   CoA + pentadecanoylcarnitine => L-carnitine + pentadecanoyl-CoA  (endoplasmic reticulum)
   Genes: CRAT Closed in the default model.

116. MAR02803, EC 2.3.1.7
   CoA + L-palmitoylcarnitine => L-carnitine + palmitoyl-CoA  (endoplasmic reticulum)
   Genes: CRAT
   Evidence: PMID 1735445, 1988962, 2355017, 6361812, 7892212, 7711730 Closed in the default model.

117. MAR02809, EC 2.3.1.7
   CoA + palmitoleoyl-carnitine => L-carnitine + palmitoleoyl-CoA  (endoplasmic reticulum)
   Genes: CRAT
   Evidence: PMID 1735445, 1988962, 2355017, 6361812, 7892212 Closed in the default model.

118. MAR02812, EC 2.3.1.7
   CoA + heptadecanoylcarnitine => heptadecanoyl-CoA + L-carnitine  (endoplasmic reticulum)
   Genes: CRAT Closed in the default model.

119. MAR02824, EC 2.3.1.7
   CoA + octadecenoylcarnitine(7) => cis-vaccenoyl-CoA + L-carnitine  (endoplasmic reticulum)
   Genes: CRAT Closed in the default model.

120. MAR02836, EC 2.3.1.7
   CoA + nonadecanoylcarnitine => L-carnitine + nonadecanoyl-CoA  (endoplasmic reticulum)
   Genes: CRAT Closed in the default model.

121. MAR02838, EC 2.3.1.7
   CoA + eicosanoylcarnitine => eicosanoyl-CoA + L-carnitine  (endoplasmic reticulum)
   Genes: CRAT Closed in the default model.

122. MAR02850, EC 2.3.1.7
   CoA + heneicosanoylcarnitine => heneicosanoyl-CoA + L-carnitine  (endoplasmic reticulum)
   Genes: CRAT Closed in the default model.

123. MAR02852, EC 2.3.1.7
   CoA + docosanoylcarnitine => docosanoyl-CoA + L-carnitine  (endoplasmic reticulum)
   Genes: CRAT Closed in the default model.

124. MAR02859, EC 2.3.1.7
   CoA + octadecatrienoylcarnitine => L-carnitine + linolenoyl-CoA  (endoplasmic reticulum)
   Genes: CRAT Closed in the default model.

125. MAR02886, EC 2.3.1.7
   CoA + gamma-linolenoylcarnitine => gamma-linolenoyl-CoA + L-carnitine  (endoplasmic reticulum)
   Genes: CRAT Closed in the default model.

126. MAR02890, EC 2.3.1.7
   CoA + eicosatrienoylcarnitine => dihomo-gamma-linolenoyl-CoA + L-carnitine  (endoplasmic reticulum)
   Genes: CRAT Closed in the default model.

127. MAR02894, EC 2.3.1.7
   arachidonyl-carnitine + CoA => arachidonyl-CoA + L-carnitine  (endoplasmic reticulum)
   Genes: CRAT Closed in the default model.

128. MAR02908, EC 2.3.1.7
   CoA + tricosanoylcarnitine => L-carnitine + tricosanoyl-CoA  (endoplasmic reticulum)
   Genes: CRAT Closed in the default model.

129. MAR02911, EC 2.3.1.7
   CoA + tetracosanoylcarnitine => L-carnitine + tetracosanoyl-CoA  (endoplasmic reticulum)
   Genes: CRAT Closed in the default model.

130. MAR02917, EC 2.3.1.7
   CoA + hexacosanoylcarnitine => hexacosanoyl-CoA + L-carnitine  (endoplasmic reticulum)
   Genes: CRAT Closed in the default model.

131. MAR02920, EC 2.3.1.7
   CoA + hexacosenoylcarnitine => hexacosenoyl-CoA + L-carnitine  (endoplasmic reticulum)
   Genes: CRAT Closed in the default model.

Genes: SLC22A5, CRAT, SLC25A20, SLC25A29, CPT1A, CPT1C, CPT1B